# Biosynthesis of secondary metabolites - Kineobactrum salinum (part 2 of 2)
KEGG pathway kim01110
Organism: Kineobactrum salinum (Prokaryotes > Bacteria > other Gammaproteobacteria > Kineobactrum)
The steps and any description are KEGG's general ones. This genome's genes are matched to them by orthology.

Further reactions
* L-Histidine => Hercynine. L-Histidine + 3 S-Adenosyl-L-methionine + H+ <=> Hercynine + 3 S-Adenosyl-L-homocysteine (R01169, EC 2.1.1.44). Catalysed by L-histidine Nalpha-methyltransferase: egtD (G3T16_00960).
* trans,trans-Farnesyl diphosphate <=> di-trans,poly-cis-Undecaprenyl diphosphate. trans,trans-Farnesyl diphosphate + 8 Isopentenyl diphosphate <=> di-trans,poly-cis-Undecaprenyl diphosphate + 8 Diphosphate (R06447, EC 2.5.1.31). Catalysed by undecaprenyl diphosphate synthase: uppS (G3T16_16100).
* trans,trans-Farnesyl diphosphate <=> all-trans-Octaprenyl diphosphate. trans,trans-Farnesyl diphosphate + 5 Isopentenyl diphosphate <=> all-trans-Octaprenyl diphosphate + 5 Diphosphate (R09248, EC 2.5.1.90). Catalysed by octaprenyl-diphosphate synthase: G3T16_13325.
* Acetyl-CoA <=> Malonyl-CoA. ATP + Acetyl-CoA + HCO3- <=> ADP + Orthophosphate + Malonyl-CoA (R00742, EC 6.4.1.2). Catalysed by acetyl-CoA carboxylase, biotin carboxylase subunit: accC (G3T16_11780); acetyl-CoA carboxylase carboxyl transferase subunit beta: G3T16_19625; acetyl-CoA carboxylase biotin carboxyl carrier protein: G3T16_11785.
* Acetaldehyde <=> Acetate. Acetaldehyde + NAD+ + H2O <=> Acetate + NADH + H+ (R00710, EC 1.2.1.3). Catalysed by aldehyde dehydrogenase (NAD+): G3T16_02670, G3T16_05635, G3T16_06255.
* Acetate <=> Acetyl-CoA. ATP + Acetate + CoA <=> AMP + Diphosphate + Acetyl-CoA (R00235, EC 6.2.1.1). Catalysed by acetyl-CoA synthetase: acs (G3T16_05180), G3T16_08975, G3T16_16850.
* Propanoyl-CoA + Acetyl-CoA <=> 2-Methylacetoacetyl-CoA. Propanoyl-CoA + Acetyl-CoA <=> CoA + 2-Methylacetoacetyl-CoA (R00927, EC 2.3.1.16). Catalysed by acetyl-CoA acyltransferase: fadA.
* Malonyl-CoA <=> Dodecanoyl-[acyl-carrier protein]. Malonyl-CoA + Acetyl-CoA <=> Dodecanoyl-[acyl-carrier protein] (R11671). Catalysed by 3-oxoacyl-[acyl-carrier protein] reductase: G3T16_03045, fabG (G3T16_20495).
* L-Aspartate <=> Oxaloacetate. L-Aspartate + 2-Oxoglutarate <=> Oxaloacetate + L-Glutamate (R00355, EC 2.6.1.1). Catalysed by aspartate aminotransferase: G3T16_04720.
* Oxaloacetate <=> Phosphoenolpyruvate. ATP + Oxaloacetate <=> ADP + Phosphoenolpyruvate + CO2 (R00341, EC 4.1.1.49). Catalysed by phosphoenolpyruvate carboxykinase (ATP): G3T16_07235, pckA (G3T16_17300).
* Pyruvate <=> Phosphoenolpyruvate. ATP + Pyruvate + H2O <=> AMP + Phosphoenolpyruvate + Orthophosphate (R00199, EC 2.7.9.2). Catalysed by pyruvate, water dikinase: ppsA (G3T16_01040).
* Pyruvate <=> Phosphoenolpyruvate. ATP + Pyruvate <=> ADP + Phosphoenolpyruvate (R00200, EC 2.7.1.40). Catalysed by pyruvate kinase: pyk (G3T16_08680).
* Pyruvate <=> Acetyl-CoA. Pyruvate + CoA + NAD+ <=> Acetyl-CoA + CO2 + NADH + H+ (R00209, EC 1.2.1.104). Catalysed by pyruvate dehydrogenase E1 component: aceE (G3T16_13690); dihydrolipoyl dehydrogenase: G3T16_01000, lpdA; pyruvate dehydrogenase E2 component (dihydrolipoyllysine-residue acetyltransferase): G3T16_09610, aceF (G3T16_13695).
* Pyruvate <=> Acetyl-CoA. 2 Reduced ferredoxin + Acetyl-CoA + CO2 + 2 H+ <=> 2 Oxidized ferredoxin + Pyruvate + CoA (R01196, EC 1.2.7.11). Catalysed by 2-oxoglutarate/2-oxoacid ferredoxin oxidoreductase subunit alpha: G3T16_02250; 2-oxoglutarate/2-oxoacid ferredoxin oxidoreductase subunit beta: G3T16_02245.
* 4-Coumarate <=> 4-Hydroxystyrene. 4-Coumarate <=> 4-Hydroxystyrene + CO2 (R02952, EC 4.1.1.102). Catalysed by flavin prenyltransferase: G3T16_08625.
* Sinapyl alcohol <=> Syringyl lignin (R03919, EC 1.11.1.21). Catalysed by catalase-peroxidase: katG (G3T16_07825).
* 3,4-Dihydroxy-L-phenylalanine <=> Dopamine. 3,4-Dihydroxy-L-phenylalanine <=> Dopamine + CO2 (R02080, EC 4.1.1.28). Catalysed by aromatic-L-amino-acid/L-tryptophan decarboxylase: G3T16_04190.
* L-Tyrosine <=> 3-(4-Hydroxyphenyl)pyruvate. L-Tyrosine + 2-Oxoglutarate <=> 3-(4-Hydroxyphenyl)pyruvate + L-Glutamate (R00734, EC 2.6.1.1). Catalysed by aspartate aminotransferase: G3T16_04720.
* L-Tyrosine <=> Tyramine. L-Tyrosine <=> Tyramine + CO2 (R00736, EC 4.1.1.28). Catalysed by aromatic-L-amino-acid/L-tryptophan decarboxylase: G3T16_04190.
* Coniferyl alcohol <=> Guaiacyl lignin (R02596, EC 1.11.1.21). Catalysed by catalase-peroxidase: katG.
* 4-Coumaryl alcohol <=> p-Hydroxyphenyl lignin (R04007, EC 1.11.1.21). Catalysed by catalase-peroxidase: katG.
* Dimethylallyl diphosphate <=> tRNA containing 6-isopentenyladenosine. Dimethylallyl diphosphate + tRNA adenine <=> Diphosphate + tRNA containing 6-isopentenyladenosine (R01122, EC 2.5.1.75). Catalysed by tRNA dimethylallyltransferase: miaA (G3T16_12305).
* Dimethylallyl diphosphate <=> 1-Hydroxy-2-methyl-2-butenyl 4-diphosphate. Dimethylallyl diphosphate + 2 Oxidized ferredoxin + H2O <=> 1-Hydroxy-2-methyl-2-butenyl 4-diphosphate + 2 Reduced ferredoxin + 2 H+ (R08210, EC 1.17.7.4). Catalysed by 4-hydroxy-3-methylbut-2-en-1-yl diphosphate reductase: ispH.
* Menaquinone <=> Menaquinol. Menaquinone + H+ + NADH <=> Menaquinol + NAD+ (R02964, EC 1.6.5.2). Catalysed by NAD(P)H dehydrogenase (quinone): wrbA (G3T16_15930); NAD(P)H dehydrogenase (quinone): G3T16_05710.
* Phylloquinol <=> Phylloquinone. Phylloquinone + NADH + H+ <=> Phylloquinol + NAD+ (R03816, EC 1.6.5.2). Catalysed by NAD(P)H dehydrogenase (quinone): wrbA; NAD(P)H dehydrogenase (quinone): G3T16_05710.
* L-Valine <=> 3-Methyl-2-oxobutanoic acid. L-Valine + Pyruvate <=> 3-Methyl-2-oxobutanoic acid + L-Alanine (R01215, EC 2.6.1.66). Catalysed by valine--pyruvate aminotransferase: G3T16_03555.
* L-Valine <=> 3-Methyl-2-oxobutanoic acid. L-Valine + H2O + NAD+ <=> 3-Methyl-2-oxobutanoic acid + Ammonia + NADH + H+ (R01434, EC 1.4.1.9). Catalysed by leucine dehydrogenase: G3T16_03500, G3T16_14340.
* L-Isoleucine <=> (S)-3-Methyl-2-oxopentanoic acid. L-Isoleucine + NAD+ + H2O <=> (S)-3-Methyl-2-oxopentanoic acid + Ammonia + NADH + H+ (R02196, EC 1.4.1.9). Catalysed by leucine dehydrogenase: G3T16_03500, G3T16_14340.
* 2-Oxoglutarate <=> Succinyl-CoA. 2 Reduced ferredoxin + Succinyl-CoA + CO2 + 2 H+ <=> 2 Oxidized ferredoxin + 2-Oxoglutarate + CoA (R01197, EC 1.2.7.11, 1.2.7.3). Catalysed by 2-oxoglutarate/2-oxoacid ferredoxin oxidoreductase subunit alpha: G3T16_02250; 2-oxoglutarate/2-oxoacid ferredoxin oxidoreductase subunit beta: G3T16_02245.
* 2-Oxoglutarate <=> Succinyl-CoA. 2-Oxoglutarate + CoA + NAD+ <=> Succinyl-CoA + CO2 + NADH + H+ (R08549, EC 1.2.1.105). Catalysed by 2-oxoglutarate dehydrogenase E1 component: G3T16_02165; dihydrolipoyl dehydrogenase: G3T16_01000, lpdA; 2-oxoglutarate dehydrogenase E2 component (dihydrolipoamide succinyltransferase): odhB (G3T16_02160).
* L-Glutamate <=> 2-Oxoglutarate. 2 L-Glutamate + NADP+ <=> L-Glutamine + 2-Oxoglutarate + NADPH + H+ (R00114, EC 1.4.1.13). Catalysed by glutamate synthase (NADPH) large chain: gltB (G3T16_10885); glutamate synthase (NADPH) small chain: G3T16_10890.
* L-Glutamate <=> L-Glutamyl 5-phosphate. ATP + L-Glutamate <=> ADP + L-Glutamyl 5-phosphate (R00239, EC 2.7.2.11). Catalysed by glutamate 5-kinase: G3T16_13360.
* L-Glutamate <=> N-Acetyl-L-glutamate. Acetyl-CoA + L-Glutamate <=> CoA + N-Acetyl-L-glutamate (R00259, EC 2.3.1.1). Catalysed by amino-acid N-acetyltransferase: argA (G3T16_09990).
* N-Acetyl-L-glutamate <=> N-Acetyl-L-glutamate 5-phosphate. ATP + N-Acetyl-L-glutamate <=> ADP + N-Acetyl-L-glutamate 5-phosphate (R02649, EC 2.7.2.8). Catalysed by acetylglutamate kinase: argB (G3T16_09165).
* L-Glutamate + L-Aspartate 4-semialdehyde <=> 2-Oxoglutarate + L-2,4-Diaminobutanoate (R06977, EC 2.6.1.76). Catalysed by diaminobutyrate-2-oxoglutarate transaminase: ectB (G3T16_02950).
* Uroporphyrinogen I <=> Coproporphyrinogen I. Uroporphyrinogen I <=> Coproporphyrinogen I + 4 CO2 (R04972, EC 4.1.1.37). Catalysed by uroporphyrinogen decarboxylase: hemE.
* Coproporphyrinogen III <=> Coproporphyrin III. Coproporphyrinogen III + 3 Oxygen <=> Coproporphyrin III + 3 Hydrogen peroxide (R04178, EC 1.3.3.15). Catalysed by protoporphyrinogen/coproporphyrinogen III oxidase: G3T16_18340.
* Heme O <=> Heme A. Heme O + H2O + 2 Acceptor <=> Heme A + 2 Reduced acceptor (R07412, EC 1.17.99.9). Catalysed by heme a synthase: G3T16_04695.
* 3-Phospho-D-glycerate <=> 3-Phospho-D-glyceroyl phosphate. ATP + 3-Phospho-D-glycerate <=> ADP + 3-Phospho-D-glyceroyl phosphate (R01512, EC 2.7.2.3). Catalysed by phosphoglycerate kinase: G3T16_08910.
* 3-Phospho-D-glycerate <=> 3-Phosphonooxypyruvate. 3-Phospho-D-glycerate + NAD+ <=> 3-Phosphonooxypyruvate + NADH + H+ (R01513, EC 1.1.1.95). Catalysed by D-3-phosphoglycerate dehydrogenase / 2-oxoglutarate reductase: serA (G3T16_08830), G3T16_20570.
* L-Serine <=> Pyruvate. L-Serine <=> Pyruvate + Ammonia (R00220, EC 4.3.1.17, 4.3.1.19). Catalysed by L-serine dehydratase: G3T16_00720; threonine dehydratase: G3T16_06190, ilvA (G3T16_08815), G3T16_09960.
* L-Serine <=> O-Phospho-L-serine. O-Phospho-L-serine + H2O <=> L-Serine + Orthophosphate (R00582, EC 3.1.3.3). Catalysed by phosphoserine phosphatase: serB (G3T16_10690); phosphoserine / homoserine phosphotransferase: thrH.
* O-Phospho-L-serine <=> 3-Phosphonooxypyruvate. O-Phospho-L-serine + 2-Oxoglutarate <=> 3-Phosphonooxypyruvate + L-Glutamate (R04173, EC 2.6.1.52). Catalysed by phosphoserine aminotransferase: serC (G3T16_03950).
* 2-(2'-Methylthio)ethylmalic acid <=> 3-(2'-Methylthio)ethylmalic acid (R08620, EC 4.2.1.170). Catalysed by 3-isopropylmalate/(R)-2-methylmalate dehydratase large subunit: leuC.
* 2-Oxo-5-methylthiopentanoic acid <=> Homomethionine. 2-Oxo-5-methylthiopentanoic acid + L-Amino acid <=> Homomethionine + 2-Oxo acid (R08622, EC 2.6.1.-). Catalysed by branched-chain amino acid aminotransferase: G3T16_03590, G3T16_10020.
* Ammonia <=> L-Glutamine. L-Glutamine + H2O <=> L-Glutamate + Ammonia (R00256, EC 6.3.5.5). Catalysed by carbamoyl-phosphate synthase large subunit: carB.
* L-Proline <=> (S)-1-Pyrroline-5-carboxylate. L-Proline + NAD+ <=> (S)-1-Pyrroline-5-carboxylate + NADH + H+ (R01248, EC 1.5.1.2). Catalysed by pyrroline-5-carboxylate reductase: G3T16_09055.
* L-Proline <=> (S)-1-Pyrroline-5-carboxylate. L-Proline + NADP+ <=> (S)-1-Pyrroline-5-carboxylate + NADPH + H+ (R01251, EC 1.5.1.2). Catalysed by pyrroline-5-carboxylate reductase: G3T16_09055.
* L-Proline <=> (S)-1-Pyrroline-5-carboxylate. L-Proline + Quinone <=> (S)-1-Pyrroline-5-carboxylate + Hydroquinone (R01253, EC 1.5.5.2). Catalysed by RHH-type transcriptional regulator, proline utilization regulon repressor / proline dehydrogenase / delta 1-pyrroline-5-carboxylate dehydrogenase: putA (G3T16_19495).
* Links 1-Acylglycerol and Glycerol. 1-Acylglycerol + H2O <=> Glycerol + Fatty acid (R01351, EC 3.1.1.23). Catalysed by acylglycerol lipase: G3T16_10025.
* Links D-Glyceraldehyde and D-Glycerate. D-Glyceraldehyde + NAD+ + H2O <=> D-Glycerate + NADH + H+ (R01752, EC 1.2.1.3). Catalysed by aldehyde dehydrogenase (NAD+): G3T16_02670, G3T16_05635, G3T16_06255.
* Links Triacylglycerol and 1,2-Diacyl-sn-glycerol. Triacylglycerol + H2O <=> 1,2-Diacyl-sn-glycerol + Fatty acid (R02250, EC 3.1.1.3). Catalysed by TAG lipase / steryl ester hydrolase / phospholipase A2 / LPA acyltransferase: G3T16_16440.
* CDP-diacylglycerol <=> Phosphatidylserine. CDP-diacylglycerol + L-Serine <=> CMP + Phosphatidylserine (R01800, EC 2.7.8.8). Catalysed by CDP-diacylglycerol---serine O-phosphatidyltransferase: pssA (G3T16_14095).
* Phosphatidate <=> CDP-diacylglycerol. CTP + Phosphatidate <=> Diphosphate + CDP-diacylglycerol (R01799, EC 2.7.7.41). Catalysed by phosphatidate cytidylyltransferase: G3T16_16105.
* Phosphatidate <=> 1-Acyl-sn-glycerol 3-phosphate. Phosphatidate + CoA <=> 1-Acyl-sn-glycerol 3-phosphate + Acyl-CoA (R02241, EC 2.3.1.51). Catalysed by 1-acyl-sn-glycerol-3-phosphate acyltransferase: G3T16_19435; TAG lipase / steryl ester hydrolase / phospholipase A2 / LPA acyltransferase: G3T16_16440.
* Phosphatidylcholine <=> (9Z,12Z,15Z)-Octadecatrienoic acid. Phosphatidylcholine + H2O <=> 1-Acyl-sn-glycero-3-phosphocholine + (9Z,12Z,15Z)-Octadecatrienoic acid (R07859, EC 3.1.1.4). Catalysed by phospholipase A1/A2: G3T16_02705; TAG lipase / steryl ester hydrolase / phospholipase A2 / LPA acyltransferase: G3T16_16440.
* Phosphatidylcholine <=> (9Z,12Z,15Z)-Octadecatrienoic acid. Phosphatidylcholine + H2O <=> 2-Acyl-sn-glycero-3-phosphocholine + (9Z,12Z,15Z)-Octadecatrienoic acid (R07860, EC 3.1.1.32). Catalysed by phospholipase A1/A2: G3T16_02705.
* ADP <=> ATP. ATP + NDP <=> ADP + Nucleoside triphosphate (R00331, EC 2.7.4.6). Catalysed by nucleoside-diphosphate kinase: ndk (G3T16_17625).
* L-Glutamate 5-semialdehyde <=> L-Glutamyl 5-phosphate. L-Glutamate 5-semialdehyde + Orthophosphate + NADP+ <=> L-Glutamyl 5-phosphate + NADPH + H+ (R03313, EC 1.2.1.41). Catalysed by glutamate-5-semialdehyde dehydrogenase: G3T16_07130.
* N-Acetyl-L-glutamate 5-semialdehyde <=> N-Acetyl-L-glutamate 5-phosphate. N-Acetyl-L-glutamate 5-semialdehyde + Orthophosphate + NADP+ <=> N-Acetyl-L-glutamate 5-phosphate + NADPH + H+ (R03443, EC 1.2.1.38). Catalysed by N-acetyl-gamma-glutamyl-phosphate reductase: G3T16_11865.
* L-Ornithine <=> L-Proline. L-Ornithine <=> L-Proline + Ammonia (R00671, EC 4.3.1.12). Catalysed by ornithine cyclodeaminase: G3T16_01960.
* sn-Glycerol 3-phosphate <=> Glycerone phosphate. sn-Glycerol 3-phosphate + NAD+ <=> Glycerone phosphate + NADH + H+ (R00842, EC 1.1.1.94). Catalysed by glycerol-3-phosphate dehydrogenase (NAD(P)+): G3T16_02135, G3T16_08110.
* sn-Glycerol 3-phosphate <=> Glycerone phosphate. sn-Glycerol 3-phosphate + NADP+ <=> Glycerone phosphate + NADPH + H+ (R00844, EC 1.1.1.94). Catalysed by glycerol-3-phosphate dehydrogenase (NAD(P)+): G3T16_02135, G3T16_08110.
* sn-Glycerol 3-phosphate <=> Glycerone phosphate. sn-Glycerol 3-phosphate + FAD <=> Glycerone phosphate + FADH2 (R00848, EC 1.1.5.3). Catalysed by glycerol-3-phosphate dehydrogenase: G3T16_08370.
* sn-Glycerol 3-phosphate <=> 1-Acyl-sn-glycerol 3-phosphate. sn-Glycerol 3-phosphate + Acyl-CoA <=> 1-Acyl-sn-glycerol 3-phosphate + CoA (R00851, EC 2.3.1.15). Catalysed by glycerol-3-phosphate O-acyltransferase: G3T16_08105.
* D-Ribulose 5-phosphate <=> D-Xylulose 5-phosphate (R01529, EC 5.1.3.1). Catalysed by ribulose-phosphate 3-epimerase: rpe (G3T16_11705).
* 2-Polyprenyl-6-methoxyphenol <=> 2-Polyprenyl-6-methoxy-1,4-benzoquinone. 2-Polyprenyl-6-methoxyphenol + Oxygen <=> 2-Polyprenyl-6-methoxy-1,4-benzoquinone + H2O (R08773, EC 1.14.13.-). Catalysed by 2-octaprenyl-6-methoxyphenol hydroxylase: ubiH.
* 2-Polyprenyl-6-methoxy-1,4-benzoquinone <=> 2-Polyprenyl-3-methyl-6-methoxy-1,4-benzoquinone. 2-Polyprenyl-6-methoxy-1,4-benzoquinone + S-Adenosyl-L-methionine <=> 2-Polyprenyl-3-methyl-6-methoxy-1,4-benzoquinone + S-Adenosyl-L-homocysteine (R08774). Catalysed by demethylmenaquinone methyltransferase / 2-methoxy-6-polyprenyl-1,4-benzoquinol methylase: ubiE.
* 2-Polyprenyl-3-methyl-6-methoxy-1,4-benzoquinone <=> 2-Polyprenyl-3-methyl-5-hydroxy-6-methoxy-1,4-benzoquinone. 2-Polyprenyl-3-methyl-6-methoxy-1,4-benzoquinone + Reduced acceptor + Oxygen <=> 2-Polyprenyl-3-methyl-5-hydroxy-6-methoxy-1,4-benzoquinone + Acceptor + H2O (R08775, EC 1.14.13.-). Catalysed by 3-demethoxyubiquinol 3-hydroxylase: coq7.
* D-Fructose 6-phosphate <=> D-Fructose 1,6-bisphosphate. ATP + D-Fructose 6-phosphate <=> ADP + D-Fructose 1,6-bisphosphate (R00756, EC 2.7.1.11). Catalysed by ATP-dependent phosphofructokinase / diphosphate-dependent phosphofructokinase: G3T16_05115.
* D-Fructose 1,6-bisphosphate <=> Glycerone phosphate + D-Glyceraldehyde 3-phosphate (R01068, EC 4.1.2.13). Catalysed by fructose-bisphosphate aldolase, class II: G3T16_08905.
* D-Glyceraldehyde 3-phosphate <=> Glycerone phosphate (R01015, EC 5.3.1.1). Catalysed by triosephosphate isomerase (TIM): G3T16_05975.
* D-Glyceraldehyde 3-phosphate <=> 3-Phospho-D-glyceroyl phosphate. D-Glyceraldehyde 3-phosphate + Orthophosphate + NAD+ <=> 3-Phospho-D-glyceroyl phosphate + NADH + H+ (R01061, EC 1.2.1.12). Catalysed by glyceraldehyde 3-phosphate dehydrogenase (phosphorylating): gap (G3T16_01295), G3T16_01300, G3T16_20080.
* D-Glyceraldehyde 3-phosphate + D-Fructose 6-phosphate <=> D-Erythrose 4-phosphate + D-Xylulose 5-phosphate. D-Fructose 6-phosphate + D-Glyceraldehyde 3-phosphate <=> D-Erythrose 4-phosphate + D-Xylulose 5-phosphate (R01067, EC 2.2.1.1). Catalysed by transketolase: tkt (G3T16_08920).
* D-Glyceraldehyde 3-phosphate + Sedoheptulose 7-phosphate <=> D-Xylulose 5-phosphate + D-Ribose 5-phosphate. Sedoheptulose 7-phosphate + D-Glyceraldehyde 3-phosphate <=> D-Ribose 5-phosphate + D-Xylulose 5-phosphate (R01641, EC 2.2.1.1). Catalysed by transketolase: tkt.
* D-Ribose 5-phosphate <=> 5-Phospho-alpha-D-ribose 1-diphosphate. ATP + D-Ribose 5-phosphate <=> AMP + 5-Phospho-alpha-D-ribose 1-diphosphate (R01049, EC 2.7.6.1). Catalysed by ribose-phosphate pyrophosphokinase: prs (G3T16_12250), G3T16_15330.
* D-Ribose 5-phosphate <=> D-Ribulose 5-phosphate (R01056, EC 5.3.1.6). Catalysed by ribose 5-phosphate isomerase A: rpiA (G3T16_08820).
* D-Glyceraldehyde 3-phosphate + Sedoheptulose 7-phosphate <=> D-Erythrose 4-phosphate + D-Fructose 6-phosphate. Sedoheptulose 7-phosphate + D-Glyceraldehyde 3-phosphate <=> D-Erythrose 4-phosphate + D-Fructose 6-phosphate (R08575, EC 2.2.1.2). Catalysed by transaldolase: tal (G3T16_00765).
* D-Fructose 6-phosphate <=> D-Fructose 1,6-bisphosphate. Diphosphate + D-Fructose 6-phosphate <=> Orthophosphate + D-Fructose 1,6-bisphosphate (R00764, EC 2.7.1.90). Catalysed by ATP-dependent phosphofructokinase / diphosphate-dependent phosphofructokinase: G3T16_05115.
* 2-Oxoadipate <=> Glutaryl-CoA. 2-Oxoadipate + CoA + NAD+ <=> Glutaryl-CoA + CO2 + NADH + H+ (R01933, EC 1.2.1.-). Catalysed by dihydrolipoyl dehydrogenase: G3T16_01000, lpdA; 2-oxoglutarate dehydrogenase E2 component (dihydrolipoamide succinyltransferase): odhB.
* Glutaryl-CoA <=> Crotonoyl-CoA. Glutaryl-CoA + Electron-transferring flavoprotein <=> Crotonoyl-CoA + Reduced electron-transferring flavoprotein + CO2 (R02488, EC 1.3.8.6). Catalysed by glutaryl-CoA dehydrogenase: G3T16_08190.
* Indole <=> L-Tryptophan. L-Serine + Indole <=> L-Tryptophan + H2O (R00674, EC 4.2.1.20). Catalysed by tryptophan synthase alpha chain: G3T16_06375, G3T16_19620; tryptophan synthase beta chain: trpB.
* Shikimate <=> 3-Dehydroshikimate. Shikimate + PQQ <=> 3-Dehydroshikimate + PQQH2 (R02415, EC 1.1.5.8). Catalysed by quinate dehydrogenase (quinone): G3T16_00410.
* Agmatine <=> N1-[(S)-3-amino-3-carboxypropyl]agmatine. N1-[(S)-3-amino-3-carboxypropyl]agmatine + NADP+ + H2O <=> Agmatine + L-Aspartate 4-semialdehyde + NADPH + H+ (R13291, EC 1.5.1.55). Catalysed by carboxyaminopropylagmatine dehydrogenase: G3T16_19685.
* Isocitrate <=> Oxalosuccinate. Isocitrate + NADP+ <=> Oxalosuccinate + NADPH + H+ (R01899, EC 1.1.1.42). Catalysed by isocitrate dehydrogenase: icd (G3T16_00145).
* Oxalosuccinate <=> 2-Oxoglutarate. Oxalosuccinate <=> 2-Oxoglutarate + CO2 (R00268, EC 1.1.1.42). Catalysed by isocitrate dehydrogenase: icd.
* (S)-Malate <=> Fumarate. (S)-Malate <=> Fumarate + H2O (R01082, EC 4.2.1.2). Catalysed by fumarate hydratase, class I: G3T16_13890; fumarate hydratase, class II: G3T16_04495.
* D-Glucose 1-phosphate <=> alpha-D-Glucose 6-phosphate (R00959, EC 5.4.2.2). Catalysed by phosphoglucomutase: G3T16_07050; phosphomannomutase / phosphoglucomutase: G3T16_09160.
* beta-D-Glucose 6-phosphate <=> D-Glucono-1,5-lactone 6-phosphate. beta-D-Glucose 6-phosphate + NADP+ <=> D-Glucono-1,5-lactone 6-phosphate + NADPH + H+ (R02736, EC 1.1.1.363, 1.1.1.49). Catalysed by glucose-6-phosphate 1-dehydrogenase: zwf (G3T16_08390).
* D-Glucono-1,5-lactone 6-phosphate <=> 6-Phospho-D-gluconate. D-Glucono-1,5-lactone 6-phosphate + H2O <=> 6-Phospho-D-gluconate (R02035, EC 3.1.1.31). Catalysed by 6-phosphogluconolactonase: pgl (G3T16_08395).
* 6-Phospho-D-gluconate <=> D-Ribulose 5-phosphate. 6-Phospho-D-gluconate + NADP+ <=> D-Ribulose 5-phosphate + CO2 + NADPH + H+ (R01528, EC 1.1.1.44). Catalysed by 6-phosphogluconate dehydrogenase: gnd (G3T16_20430).
* 6-Phospho-D-gluconate <=> D-Ribulose 5-phosphate. 6-Phospho-D-gluconate + NAD+ <=> D-Ribulose 5-phosphate + CO2 + NADH + H+ (R10221, EC 1.1.1.343). Catalysed by 6-phosphogluconate dehydrogenase: gnd.
* beta-D-Glucose 6-phosphate <=> D-Glucono-1,5-lactone 6-phosphate. beta-D-Glucose 6-phosphate + NAD+ <=> D-Glucono-1,5-lactone 6-phosphate + NADH + H+ (R10907, EC 1.1.1.363). Catalysed by glucose-6-phosphate 1-dehydrogenase: zwf.
* D-Glucose 1-phosphate <=> D-Glucose 6-phosphate (R08639, EC 5.4.2.2). Catalysed by phosphoglucomutase: G3T16_07050; phosphomannomutase / phosphoglucomutase: G3T16_09160.
* D-Glucose 6-phosphate <=> D-Glucose. ATP + D-Glucose <=> ADP + D-Glucose 6-phosphate (R00299, EC 2.7.1.2). Catalysed by glucokinase: glk (G3T16_08685).
* 1D-myo-Inositol 3-phosphate <=> myo-Inositol. 1D-myo-Inositol 3-phosphate + H2O <=> myo-Inositol + Orthophosphate (R01187, EC 3.1.3.25). Catalysed by myo-inositol-1(or 4)-monophosphatase: G3T16_01525, G3T16_17605.
* myo-Inositol <=> 2,4,6/3,5-Pentahydroxycyclohexanone. myo-Inositol + NAD+ <=> 2,4,6/3,5-Pentahydroxycyclohexanone + NADH + H+ (R01183, EC 1.1.1.18). Catalysed by myo-inositol 2-dehydrogenase / D-chiro-inositol 1-dehydrogenase: iolG (G3T16_01545).
* Starch <=> D-Glucose 1-phosphate. Starch + Orthophosphate <=> Amylose + D-Glucose 1-phosphate (R02111, EC 2.4.1.1). Catalysed by 4-alpha-glucanotransferase: malQ (G3T16_07075).
* L-Homoserine <=> O-Succinyl-L-homoserine. Succinyl-CoA + L-Homoserine <=> CoA + O-Succinyl-L-homoserine (R01777, EC 2.3.1.46). Catalysed by homoserine O-acetyltransferase/O-succinyltransferase: G3T16_09065.
* Succinate <=> Succinyl-CoA. ATP + Succinate + CoA <=> ADP + Orthophosphate + Succinyl-CoA (R00405, EC 6.2.1.5). Catalysed by succinyl-CoA synthetase alpha subunit: sucD (G3T16_02145); succinyl-CoA synthetase beta subunit: sucC (G3T16_02150).
* Succinate <=> Fumarate. Quinone + Succinate <=> Hydroquinone + Fumarate (R02164, EC 1.3.5.1). Catalysed by succinate dehydrogenase flavoprotein subunit: G3T16_02175; succinate dehydrogenase iron-sulfur subunit: G3T16_02170, G3T16_14860, G3T16_15185; succinate dehydrogenase cytochrome b subunit: sdhC (G3T16_02185); succinate dehydrogenase membrane anchor subunit: sdhD (G3T16_02180).
* L-Threonine <=> 2-Oxobutanoate. L-Threonine <=> 2-Oxobutanoate + Ammonia (R00996, EC 4.3.1.19). Catalysed by threonine dehydratase: G3T16_06190, ilvA, G3T16_09960.
* Fe-coproporphyrin III <=> Coproporphyrin III. Fe-coproporphyrin III + 2 H+ <=> Coproporphyrin III + Fe2+ (R11329, EC 4.99.1.9). Catalysed by protoporphyrin/coproporphyrin ferrochelatase: G3T16_13375.
* Aminofructose 6-phosphate <=> Iminoerythrose 4-phosphate. Aminofructose 6-phosphate + D-Ribose 5-phosphate <=> Iminoerythrose 4-phosphate + Sedoheptulose 7-phosphate (R06590, EC 2.2.1.1). Catalysed by transketolase: tkt.
* AMP <=> ADP. ATP + AMP <=> 2 ADP (R00127, EC 2.7.4.3). Catalysed by adenylate kinase: adk (G3T16_02745).
* IMP <=> Xanthosine 5'-phosphate. IMP + NAD+ + H2O <=> Xanthosine 5'-phosphate + NADH + H+ (R01130, EC 1.1.1.205). Catalysed by IMP dehydrogenase: guaB (G3T16_17205).
* Xanthosine 5'-phosphate <=> Xanthosine. Xanthosine 5'-phosphate + H2O <=> Xanthosine + Orthophosphate (R02719, EC 3.1.3.5). Catalysed by 5'-nucleotidase: G3T16_00225.
* L-Asparagine <=> L-Aspartate. L-Asparagine + H2O <=> L-Aspartate + Ammonia (R00485, EC 3.5.1.1). Catalysed by L-asparaginase: G3T16_19505.
* Sulfate <=> Adenylyl sulfate. ATP + Sulfate <=> Diphosphate + Adenylyl sulfate (R00529, EC 2.7.7.4). Catalysed by sulfate adenylyltransferase: sat (G3T16_15915).
* L-Asparagine <=> L-Aspartate. ATP + L-Aspartate + L-Glutamine + H2O <=> AMP + Diphosphate + L-Asparagine + L-Glutamate (R00578, EC 6.3.5.4). Catalysed by asparagine synthase (glutamine-hydrolysing): G3T16_04140, G3T16_04260.
* N-Acetylornithine <=> L-Ornithine. N-Acetylornithine + H2O <=> Acetate + L-Ornithine (R00669, EC 3.5.1.16). Catalysed by acetylornithine deacetylase: argE (G3T16_09995).
* Ethanol <=> Acetaldehyde. Ethanol + NAD+ <=> Acetaldehyde + NADH + H+ (R00754, EC 1.1.1.1). Catalysed by S-(hydroxymethyl)glutathione dehydrogenase / alcohol dehydrogenase: G3T16_06260; alcohol dehydrogenase, propanol-preferring: G3T16_05250.
* 5-Phosphoribosylamine <=> 5-Phospho-alpha-D-ribose 1-diphosphate. 5-Phosphoribosylamine + Diphosphate + L-Glutamate <=> L-Glutamine + 5-Phospho-alpha-D-ribose 1-diphosphate + H2O (R01072, EC 2.4.2.14). Catalysed by amidophosphoribosyltransferase: purF (G3T16_19645).
* L-Leucine <=> 4-Methyl-2-oxopentanoate. L-Leucine + H2O + NAD+ <=> 4-Methyl-2-oxopentanoate + Ammonia + NADH + H+ (R01088, EC 1.4.1.9). Catalysed by leucine dehydrogenase: G3T16_03500, G3T16_14340.
* L-Leucine <=> 4-Methyl-2-oxopentanoate. L-Leucine + 2-Oxoglutarate <=> 4-Methyl-2-oxopentanoate + L-Glutamate (R01090, EC 2.6.1.42). Catalysed by branched-chain amino acid aminotransferase: G3T16_03590, G3T16_10020.
* Butanoyl-CoA <=> Crotonoyl-CoA. Butanoyl-CoA + NAD+ <=> Crotonoyl-CoA + NADH + H+ (R01171, EC 1.3.1.44). Catalysed by enoyl-[acyl-carrier protein] reductase / trans-2-enoyl-CoA reductase (NAD+): G3T16_13730.
* Butanoyl-CoA <=> Crotonoyl-CoA. Butanoyl-CoA + FAD <=> FADH2 + Crotonoyl-CoA (R01175, EC 1.3.8.7). Catalysed by acyl-CoA dehydrogenase: G3T16_03005, G3T16_06060, G3T16_06250, G3T16_08240, G3T16_20405.
* beta-D-Glucose <=> beta-D-Glucose 6-phosphate. ATP + beta-D-Glucose <=> ADP + beta-D-Glucose 6-phosphate (R01600, EC 2.7.1.2). Catalysed by glucokinase: glk.
* alpha-D-Glucose <=> alpha-D-Glucose 6-phosphate. ATP + alpha-D-Glucose <=> ADP + alpha-D-Glucose 6-phosphate (R01786, EC 2.7.1.2). Catalysed by glucokinase: glk.
* (S)-3-Hydroxybutanoyl-CoA <=> Acetoacetyl-CoA. (S)-3-Hydroxybutanoyl-CoA + NAD+ <=> Acetoacetyl-CoA + NADH + H+ (R01975, EC 1.1.1.35). Catalysed by 3-hydroxyacyl-CoA dehydrogenase / enoyl-CoA hydratase / 3-hydroxybutyryl-CoA epimerase: G3T16_01940; 3-hydroxyacyl-CoA dehydrogenase / enoyl-CoA hydratase / 3-hydroxybutyryl-CoA epimerase / enoyl-CoA isomerase: fadB (G3T16_07190).
* N-Acetylornithine <=> N-Acetyl-L-glutamate 5-semialdehyde. N-Acetylornithine + 2-Oxoglutarate <=> N-Acetyl-L-glutamate 5-semialdehyde + L-Glutamate (R02283, EC 2.6.1.11). Catalysed by acetylornithine/N-succinyldiaminopimelate aminotransferase: G3T16_07150.
* (S)-3-Hydroxybutanoyl-CoA <=> Crotonoyl-CoA. (S)-3-Hydroxybutanoyl-CoA <=> Crotonoyl-CoA + H2O (R03026, EC 4.2.1.150, 4.2.1.17). Catalysed by short-chain-enoyl-CoA hydratase: G3T16_13625; 3-hydroxyacyl-CoA dehydrogenase / enoyl-CoA hydratase / 3-hydroxybutyryl-CoA epimerase: G3T16_01940; 3-hydroxyacyl-CoA dehydrogenase / enoyl-CoA hydratase / 3-hydroxybutyryl-CoA epimerase / enoyl-CoA isomerase: fadB.
* (S)-2-Methylbutanoyl-CoA <=> 2-Methylbut-2-enoyl-CoA. (S)-2-Methylbutanoyl-CoA + Acceptor <=> 2-Methylbut-2-enoyl-CoA + Reduced acceptor (R03172, EC 1.3.8.7). Catalysed by acyl-CoA dehydrogenase: G3T16_03005, G3T16_06060, G3T16_06250, G3T16_08240, G3T16_20405.
* Links (S)-2-Methylbutanoyl-CoA and CoA. (S)-2-Methylbutanoyl-CoA + Enzyme N6-(dihydrolipoyl)lysine <=> CoA + [Dihydrolipoyllysine-residue (2-methylpropanoyl)transferase] S-(2-methylbutanoyl)dihydrolipoyllysine (R03174, EC 2.3.1.168). Catalysed by 2-oxoisovalerate dehydrogenase E2 component (dihydrolipoyl transacylase): G3T16_03550.
* 5-Phosphoribosylamine <=> 5'-Phosphoribosylglycinamide. ATP + 5-Phosphoribosylamine + Glycine <=> ADP + Orthophosphate + 5'-Phosphoribosylglycinamide (R04144, EC 6.3.4.13). Catalysed by phosphoribosylamine---glycine ligase: purD (G3T16_11755).
* 5'-Phosphoribosylglycinamide <=> 5'-Phosphoribosyl-N-formylglycinamide. 10-Formyltetrahydrofolate + 5'-Phosphoribosylglycinamide <=> Tetrahydrofolate + 5'-Phosphoribosyl-N-formylglycinamide (R04325, EC 2.1.2.2). Catalysed by phosphoribosylglycinamide formyltransferase 1: G3T16_14295.
* 5'-Phosphoribosyl-N-formylglycinamide <=> 2-(Formamido)-N1-(5'-phosphoribosyl)acetamidine. ATP + 5'-Phosphoribosyl-N-formylglycinamide + L-Glutamine + H2O <=> ADP + Orthophosphate + 2-(Formamido)-N1-(5'-phosphoribosyl)acetamidine + L-Glutamate (R04463, EC 6.3.5.3). Catalysed by phosphoribosylformylglycinamidine synthase: purL (G3T16_17590).
* 2-(Formamido)-N1-(5'-phosphoribosyl)acetamidine <=> Aminoimidazole ribotide. ATP + 2-(Formamido)-N1-(5'-phosphoribosyl)acetamidine <=> ADP + Orthophosphate + Aminoimidazole ribotide (R04208, EC 6.3.3.1). Catalysed by phosphoribosylformylglycinamidine cyclo-ligase: purM (G3T16_14300).
* 5-Carboxyamino-1-(5-phospho-D-ribosyl)imidazole <=> 1-(5-Phospho-D-ribosyl)-5-amino-4-imidazolecarboxylate (R07405, EC 5.4.99.18). Catalysed by 5-(carboxyamino)imidazole ribonucleotide mutase: purE (G3T16_09815).
* 1-(5-Phospho-D-ribosyl)-5-amino-4-imidazolecarboxylate <=> 1-(5'-Phosphoribosyl)-5-amino-4-(N-succinocarboxamide)-imidazole. ATP + 1-(5-Phospho-D-ribosyl)-5-amino-4-imidazolecarboxylate + L-Aspartate <=> ADP + Orthophosphate + 1-(5'-Phosphoribosyl)-5-amino-4-(N-succinocarboxamide)-imidazole (R04591, EC 6.3.2.6). Catalysed by phosphoribosylaminoimidazole-succinocarboxamide synthase: G3T16_02695.
* 1-(5'-Phosphoribosyl)-5-amino-4-(N-succinocarboxamide)-imidazole <=> 1-(5'-Phosphoribosyl)-5-amino-4-imidazolecarboxamide. 1-(5'-Phosphoribosyl)-5-amino-4-(N-succinocarboxamide)-imidazole <=> Fumarate + 1-(5'-Phosphoribosyl)-5-amino-4-imidazolecarboxamide (R04559, EC 4.3.2.2). Catalysed by adenylosuccinate lyase: purB (G3T16_00170).
* (2S,3S)-3-Hydroxy-2-methylbutanoyl-CoA <=> 2-Methylacetoacetyl-CoA. (2S,3S)-3-Hydroxy-2-methylbutanoyl-CoA + NAD+ <=> 2-Methylacetoacetyl-CoA + NADH + H+ (R04203, EC 1.1.1.35). Catalysed by 3-hydroxyacyl-CoA dehydrogenase / enoyl-CoA hydratase / 3-hydroxybutyryl-CoA epimerase: G3T16_01940; 3-hydroxyacyl-CoA dehydrogenase / enoyl-CoA hydratase / 3-hydroxybutyryl-CoA epimerase / enoyl-CoA isomerase: fadB.
* (2S,3S)-3-Hydroxy-2-methylbutanoyl-CoA <=> 2-Methylbut-2-enoyl-CoA. (2S,3S)-3-Hydroxy-2-methylbutanoyl-CoA <=> 2-Methylbut-2-enoyl-CoA + H2O (R04204, EC 4.2.1.17). Catalysed by 3-hydroxyacyl-CoA dehydrogenase / enoyl-CoA hydratase / 3-hydroxybutyryl-CoA epimerase: G3T16_01940; 3-hydroxyacyl-CoA dehydrogenase / enoyl-CoA hydratase / 3-hydroxybutyryl-CoA epimerase / enoyl-CoA isomerase: fadB.
* 2-Octaprenyl-6-methoxy-1,4-benzoquinone <=> 2-Octaprenyl-3-methyl-6-methoxy-1,4-benzoquinone. 2-Octaprenyl-6-methoxy-1,4-benzoquinone + S-Adenosyl-L-methionine <=> 2-Octaprenyl-3-methyl-6-methoxy-1,4-benzoquinone + S-Adenosyl-L-homocysteine (R04990). Catalysed by demethylmenaquinone methyltransferase / 2-methoxy-6-polyprenyl-1,4-benzoquinol methylase: ubiE.
* 2-Octaprenyl-3-methyl-5-hydroxy-6-methoxy-1,4-benzoquinone <=> Ubiquinone-8. 2-Octaprenyl-3-methyl-5-hydroxy-6-methoxy-1,4-benzoquinone + S-Adenosyl-L-methionine <=> Ubiquinone-8 + S-Adenosyl-L-homocysteine (R05614, EC 2.1.1.64). Catalysed by 2-polyprenyl-6-hydroxyphenyl methylase / 3-demethylubiquinone-9 3-methyltransferase: ubiG.
* UDP-glucose <=> D-Glucose 1-phosphate. UTP + D-Glucose 1-phosphate <=> Diphosphate + UDP-glucose (R00289, EC 2.7.7.9). Catalysed by UTP--glucose-1-phosphate uridylyltransferase: galU (G3T16_13310).
* (S)-3-Methyl-2-oxopentanoic acid + Enzyme N6-(lipoyl)lysine <=> [Dihydrolipoyllysine-residue (2-methylpropanoyl)transferase] S-(2-methylbutanoyl)dihydrolipoyllysine + CO2 (R04225, EC 1.2.4.4). Catalysed by 2-oxoisovalerate dehydrogenase E1 component subunit alpha: G3T16_03540; 2-oxoisovalerate dehydrogenase E1 component subunit beta: G3T16_03545; 2-oxoisovalerate dehydrogenase E1 component: G3T16_10495.
* Enzyme N6-(dihydrolipoyl)lysine + NAD+ <=> Enzyme N6-(lipoyl)lysine + NADH + H+ (R07618, EC 1.8.1.4). Catalysed by dihydrolipoyl dehydrogenase: G3T16_01000, lpdA.

Other genes on the map
* G3T16_19545: pyruvate, phosphate dikinase [K01006; EC 2.7.9.1]
* aguB (G3T16_15300): N-carbamoylputrescine amidase [K12251; EC 3.5.1.53]

Modules complete in this genome
* Valine/isoleucine biosynthesis, pyruvate => valine / 2-oxobutanoate => isoleucine (M00019)
* Cysteine biosynthesis, serine => cysteine (M00021)
* Tryptophan biosynthesis, chorismate => tryptophan (M00023)
* Riboflavin biosynthesis, plants and bacteria, GTP => riboflavin/FMN/FAD (M00125)
* Ubiquinone biosynthesis, prokaryotes, chorismate (+ polyprenyl-PP) => ubiquinol (M00117)
* Threonine biosynthesis, aspartate => homoserine => threonine (M00018)
* Heme biosynthesis, plants and bacteria, glutamate => heme (M00121)
* Trehalose biosynthesis, D-glucose-1P => trehalose (M00565)
* Leucine biosynthesis, 2-oxoisovalerate => 2-oxoisocaproate (M00432)
* Siroheme biosynthesis, glutamyl-tRNA => siroheme (M00846)

Related pathways
* Glycolysis / Gluconeogenesis; Citrate cycle (TCA cycle); Pentose phosphate pathway; Ascorbate and aldarate metabolism; Ubiquinone and other terpenoid-quinone biosynthesis; Arginine biosynthesis; Purine metabolism; Alanine, aspartate and glutamate metabolism; Glycine, serine and threonine metabolism; Monobactam biosynthesis; Cysteine and methionine metabolism; Valine, leucine and isoleucine degradation; Valine, leucine and isoleucine biosynthesis; Lysine biosynthesis; Carbapenem biosynthesis; Histidine metabolism; Tryptophan metabolism; Phenylalanine, tyrosine and tryptophan biosynthesis; Cyanoamino acid metabolism; Starch and sucrose metabolism; Streptomycin biosynthesis; Polyketide sugar unit biosynthesis; Glycerophospholipid metabolism; alpha-Linolenic acid metabolism; Glyoxylate and dicarboxylate metabolism; Butanoate metabolism; Riboflavin metabolism; Pantothenate and CoA biosynthesis; Porphyrin metabolism; Terpenoid backbone biosynthesis
